Pathway: Citrate cycle (TCA cycle) - Saccharolobus islandicus HVE10/4
KEGG pathway sih00020
Organism: Saccharolobus islandicus HVE10/4 (Prokaryotes > Archaea > Thermoproteota > Saccharolobus)
Derived from the reference map by orthology, which does not show that the pathway is active here.
Class: Metabolism > Carbohydrate metabolism

The citrate cycle (TCA cycle, Krebs cycle) is an important aerobic pathway for the final steps of the oxidation of carbohydrates and fatty acids. The cycle starts with acetyl-CoA, the activated form of acetate, derived from glycolysis and pyruvate oxidation for carbohydrates and from beta oxidation of fatty acids. The two-carbon acetyl group in acetyl-CoA is transferred to the four-carbon compound of oxaloacetate to form the six-carbon compound of citrate. In a series of reactions two carbons in citrate are oxidized to CO2 and the reaction pathway supplies NADH for use in the oxidative phosphorylation and other metabolic processes. The pathway also supplies important precursor metabolites including 2-oxoglutarate. At the end of the cycle the remaining four-carbon part is transformed back to oxaloacetate. According to the genome sequence data, many organisms seem to lack genes for the full cycle, but contain genes for specific segments.

[Citrate cycle (TCA cycle, Krebs cycle) (module M00009, complete in this genome)]
(1) Acetyl-CoA + Oxaloacetate <=> Citrate. Citrate + CoA <=> Acetyl-CoA + H2O + Oxaloacetate (R00351, EC 2.3.3.1). Catalysed by citrate synthase: SiH_2681.
(2) Citrate <=> Isocitrate. Citrate <=> cis-Aconitate + H2O (R01325, EC 4.2.1.3). Catalysed by aconitate hydratase: SiH_1092. Then: Isocitrate <=> cis-Aconitate + H2O (R01900, EC 4.2.1.3). Catalysed by aconitate hydratase: SiH_1092. Alternatively: Citrate <=> Isocitrate (R01324, EC 4.2.1.3). Catalysed by aconitate hydratase: SiH_1092.
(3) Isocitrate => 2-Oxoglutarate. Isocitrate + NADP+ <=> Oxalosuccinate + NADPH + H+ (R01899, EC 1.1.1.42). Catalysed by isocitrate dehydrogenase: SiH_2759. Then: Oxalosuccinate <=> 2-Oxoglutarate + CO2 (R00268, EC 1.1.1.42). Catalysed by isocitrate dehydrogenase: SiH_2759. Alternatively: Isocitrate + NADP+ <=> 2-Oxoglutarate + CO2 + NADPH + H+ (R00267, EC 1.1.1.42). Catalysed by isocitrate dehydrogenase: SiH_2759.
(4) 2-Oxoglutarate + Enzyme N6-(lipoyl)lysine => [Dihydrolipoyllysine-residue succinyltransferase] S-succinyldihydrolipoyllysine. Reaction R00621 then R03316 or R01700. No gene is listed for this step.
(5) [Dihydrolipoyllysine-residue succinyltransferase] S-succinyldihydrolipoyllysine <=> Succinyl-CoA + Enzyme N6-(dihydrolipoyl)lysine. Reaction R02570. No gene is listed for this step.
(6) Enzyme N6-(dihydrolipoyl)lysine <=> Enzyme N6-(lipoyl)lysine. Enzyme N6-(dihydrolipoyl)lysine + NAD+ <=> Enzyme N6-(lipoyl)lysine + NADH + H+ (R07618, EC 1.8.1.4). Catalysed by dihydrolipoyl dehydrogenase: SiH_0586, SiH_1066, SiH_2703.
- Alternative to steps 4-5: 2-Oxoglutarate <=> Succinyl-CoA. 2 Reduced ferredoxin + Succinyl-CoA + CO2 + 2 H+ <=> 2 Oxidized ferredoxin + 2-Oxoglutarate + CoA (R01197, EC 1.2.7.11, 1.2.7.3). Catalysed by 2-oxoglutarate/2-oxoacid ferredoxin oxidoreductase subunit alpha: SiH_2425; 2-oxoglutarate/2-oxoacid ferredoxin oxidoreductase subunit beta: SiH_2424.
(7) Succinyl-CoA <=> Succinate. ATP + Succinate + CoA <=> ADP + Orthophosphate + Succinyl-CoA (R00405, EC 6.2.1.5). Catalysed by succinyl-CoA synthetase alpha subunit: SiH_0281; succinyl-CoA synthetase beta subunit: SiH_0282.
(8) Succinate <=> Fumarate. Quinone + Succinate <=> Hydroquinone + Fumarate (R02164, EC 1.3.5.1). Catalysed by succinate dehydrogenase flavoprotein subunit: SiH_0159; succinate dehydrogenase iron-sulfur subunit: SiH_0160; succinate dehydrogenase cytochrome b subunit: SiH_0161; succinate dehydrogenase subunit D: SiH_0162.
(9) Fumarate <=> (S)-Malate. (S)-Malate <=> Fumarate + H2O (R01082, EC 4.2.1.2). Catalysed by fumarate hydratase, class II: SiH_1107.
(10) (S)-Malate <=> Oxaloacetate. (S)-Malate + NAD+ <=> Oxaloacetate + NADH + H+ (R00342, EC 1.1.1.37). Catalysed by malate dehydrogenase: SiH_2685.

[Pyruvate oxidation, pyruvate => acetyl-CoA (module M00307, complete in this genome)]
(1) Pyruvate + Thiamin diphosphate => 2-(alpha-Hydroxyethyl)thiamine diphosphate. Reaction R00014. No gene is listed for this step.
(2) 2-(alpha-Hydroxyethyl)thiamine diphosphate + Enzyme N6-(lipoyl)lysine => [Dihydrolipoyllysine-residue acetyltransferase] S-acetyldihydrolipoyllysine + Thiamin diphosphate. Reaction R03270. No gene is listed for this step.
(3) [Dihydrolipoyllysine-residue acetyltransferase] S-acetyldihydrolipoyllysine <=> Acetyl-CoA + Enzyme N6-(dihydrolipoyl)lysine. Acetyl-CoA + Enzyme N6-(dihydrolipoyl)lysine <=> CoA + [Dihydrolipoyllysine-residue acetyltransferase] S-acetyldihydrolipoyllysine (R02569, EC 2.3.1.12). Catalysed by pyruvate dehydrogenase E2 component (dihydrolipoyllysine-residue acetyltransferase): SiH_0582.
- Alternative to steps 1-3: Pyruvate => Acetyl-CoA. Pyruvate + CoA + NAD+ <=> Acetyl-CoA + CO2 + NADH + H+ (R00209, EC 1.2.1.104). Catalysed by dihydrolipoyl dehydrogenase: SiH_0586, SiH_1066, SiH_2703; pyruvate dehydrogenase E2 component (dihydrolipoyllysine-residue acetyltransferase): SiH_0582. Alternatively: 2 Reduced ferredoxin + Acetyl-CoA + CO2 + 2 H+ <=> 2 Oxidized ferredoxin + Pyruvate + CoA (R01196, EC 1.2.7.1, 1.2.7.11). Catalysed by pyruvate ferredoxin oxidoreductase alpha subunit: SiH_0346, SiH_2505; pyruvate ferredoxin oxidoreductase beta subunit: SiH_0372, SiH_0345, SiH_2506; pyruvate ferredoxin oxidoreductase delta subunit: SiH_2504, SiH_0347, SiH_0374; pyruvate ferredoxin oxidoreductase gamma subunit: SiH_0375, SiH_2503; 2-oxoglutarate/2-oxoacid ferredoxin oxidoreductase subunit alpha: SiH_2425; 2-oxoglutarate/2-oxoacid ferredoxin oxidoreductase subunit beta: SiH_2424.
(4) Enzyme N6-(dihydrolipoyl)lysine <=> Enzyme N6-(lipoyl)lysine. Reaction R07618 (SiH_0586, SiH_1066, SiH_2703), as in step 6 of module M00009.

[Further reactions]
- Oxaloacetate => Phosphoenolpyruvate. GTP + Oxaloacetate <=> GDP + Phosphoenolpyruvate + CO2 (R00431, EC 4.1.1.32). Catalysed by phosphoenolpyruvate carboxykinase (GTP): SiH_0993.
- Oxaloacetate => Phosphoenolpyruvate. ITP + Oxaloacetate <=> IDP + Phosphoenolpyruvate + CO2 (R00726, EC 4.1.1.32). Catalysed by phosphoenolpyruvate carboxykinase (GTP): SiH_0993.

[Compounds on the reference map, across all species]
Pyruvate; Acetyl-CoA; 2-Oxoglutarate; Oxaloacetate; Succinate; Thiamin diphosphate; Phosphoenolpyruvate; Succinyl-CoA; Fumarate; (S)-Malate; Citrate; Isocitrate; cis-Aconitate; 2-(alpha-Hydroxyethyl)thiamine diphosphate; Oxalosuccinate; 3-Carboxy-1-hydroxypropyl-ThPP; Enzyme N6-(lipoyl)lysine; Enzyme N6-(dihydrolipoyl)lysine; [Dihydrolipoyllysine-residue succinyltransferase] S-succinyldihydrolipoyllysine; [Dihydrolipoyllysine-residue acetyltransferase] S-acetyldihydrolipoyllysine

[Modules complete in this genome]
- Citrate cycle, first carbon oxidation, oxaloacetate => 2-oxoglutarate (M00010)
- Citrate cycle, second carbon oxidation, 2-oxoglutarate => oxaloacetate (M00011)
- Gluconeogenesis, oxaloacetate => fructose-6P (M00003)
- Citrate cycle (TCA cycle, Krebs cycle) (M00009)
- Pyruvate oxidation, pyruvate => acetyl-CoA (M00307)

[Related pathways]
- Glycolysis / Gluconeogenesis; Ascorbate and aldarate metabolism; Fatty acid biosynthesis; Fatty acid degradation; Oxidative phosphorylation; Arginine biosynthesis; Alanine, aspartate and glutamate metabolism; Valine, leucine and isoleucine degradation; Tyrosine metabolism; D-Amino acid metabolism; Glyoxylate and dicarboxylate metabolism
